Cardiolipin Biosynthesis CL(14:0/18:3(6Z,9Z,12Z)/18:3(9Z,12Z,15Z)/20:3(8Z,11Z,14Z)) (SMP0083246, PW084264)

Organism: Caenorhabditis elegans
Category: Metabolite Pathway / Metabolic

Reactions:
1. NADH + Dihydroxyacetone phosphate + Hydrogen Ion => NAD + Glycerol 3-phosphate; catalysed by Glycerol-3-phosphate dehydrogenase [NAD(+)], cytoplasmic (gpdh-2)
2. Tetradecanoyl-CoA + Glycerol 3-phosphate => Coenzyme A + LPA(14:0/0:0); catalysed by Probable glycerol-3-phosphate acyltransferase, mitochondrial (acl-6)
3. LPA(14:0/0:0) + gamma-Linolenoyl-CoA => Coenzyme A + PA(14:0/18:3(6Z,9Z,12Z)); catalysed by Putative 1-acyl-sn-glycerol-3-phosphate acyltransferase acl-1 (acl-1)
4. Transport: PA(14:0/18:3(6Z,9Z,12Z)) [Mitochondrial Outer Membrane] => PA(14:0/18:3(6Z,9Z,12Z)) [Mitochondrial Inner Membrane]
5. Cytidine triphosphate + PA(14:0/18:3(6Z,9Z,12Z)) => CDP-DG(14:0/18:3(6Z,9Z,12Z)) + Pyrophosphate; catalysed by Phosphatidate cytidylyltransferase (cdgs-1); EC 2.7.7.41
6. CDP-DG(14:0/18:3(6Z,9Z,12Z)) + Glycerol 3-phosphate => Cytidine monophosphate + PGP(14:0/18:3(6Z,9Z,12Z)); catalysed by CDP-diacylglycerol--glycerol-3-phosphate 3-phosphatidyltransferase (pgs-1); EC 2.7.8.5
7. PGP(14:0/18:3(6Z,9Z,12Z)) + Water => PG(14:0/18:3(6Z,9Z,12Z)) + Phosphate; catalysed by Uncharacterized protein (F13D11.3)
8. CDP-DG(18:3(9Z,12Z,15Z)/20:3(8Z,11Z,14Z)) + PG(14:0/18:3(6Z,9Z,12Z)) => Cytidine monophosphate + CL(14:0/18:3(6Z,9Z,12Z)/18:3(9Z,12Z,15Z)/20:3(8Z,11Z,14Z)); catalysed by Probable cardiolipin synthase (CMP-forming) (crls-1)

Linked pathways:
Glycolysis via Dihydroxyacetone phosphate

Proteins:
Probable glycerol-3-phosphate dehydrogenase 2 (gpdh-2, P34517); Probable cardiolipin synthase (CMP-forming) (crls-1, O01916); Uncharacterized protein (F13D11.3, Q19388); CDP-diacylglycerol--glycerol-3-phosphate 3-phosphatidyltransferase (pgs-1, Q9BL79); Phosphatidate cytidylyltransferase (cdgs-1, P53439); Putative 1-acyl-sn-glycerol-3-phosphate acyltransferase acl-1 (acl-1, Q93841); Probable glycerol-3-phosphate acyltransferase, mitochondrial (acl-6, Q22949)

Metabolites:
CDP-DG(14:0/18:3(6Z,9Z,12Z)); CDP-DG(18:3(9Z,12Z,15Z)/20:3(8Z,11Z,14Z)); CL(14:0/18:3(6Z,9Z,12Z)/18:3(9Z,12Z,15Z)/20:3(8Z,11Z,14Z)); Coenzyme A; Cytidine monophosphate; Cytidine triphosphate; Dihydroxyacetone phosphate; Glycerol 3-phosphate; Hydrogen Ion; LPA(14:0/0:0); NAD; NADH; PA(14:0/18:3(6Z,9Z,12Z)); PG(14:0/18:3(6Z,9Z,12Z)); PGP(14:0/18:3(6Z,9Z,12Z)); Phosphate; Pyrophosphate; Tetradecanoyl-CoA; Water; gamma-Linolenoyl-CoA

Description:
Cardiolipin (CL) is an important component of the inner mitochondrial membrane where it constitutes about 20% of the total lipid composition. It is essential for the optimal function of numerous enzymes that are involved in mitochondrial energy metabolism (Wikipedia). Cardiolipin biosynthesis occurs mainly in the mitochondria, but there also exists an alternative synthesis route for CDP-diacylglycerol that takes place in the endoplasmic reticulum. This second route may supplement this pathway. All membrane-localized enzymes are coloured dark green in the image. First, dihydroxyacetone phosphate (or glycerone phosphate) from glycolysis is used by the cytosolic enzyme glycerol-3-phosphate dehydrogenase [NAD(+)] to synthesize sn-glycerol 3-phosphate. Second, the mitochondrial outer membrane enzyme glycerol-3-phosphate acyltransferase esterifies an acyl-group to the sn-1 position of sn-glycerol 3-phosphate to form 1-acyl-sn-glycerol 3-phosphate (lysophosphatidic acid or LPA). Third, the enzyme 1-acyl-sn-glycerol-3-phosphate acyltransferase converts LPA into phosphatidic acid (PA or 1,2-diacyl-sn-glycerol 3-phosphate) by esterifying an acyl-group to the sn-2 position of the glycerol backbone. PA is then transferred to the inner mitochondrial membrane to continue cardiolipin synthesis. Fourth, magnesium-dependent phosphatidate cytidylyltransferase catalyzes the conversion of PA into CDP-diacylglycerol. Fifth, CDP-diacylglycerol--glycerol-3-phosphate 3-phosphatidyltransferase synthesizes phosphatidylglycerophosphate (PGP). Sixth, phosphatidylglycerophosphatase and protein-tyrosine phosphatase dephosphorylates PGP to form phosphatidylglycerol (PG). Last, cardiolipin synthase catalyzes the synthesis of cardiolipin by transferring a phosphatidyl group from a second CDP-diacylglycerol to PG.

References:
PMID 22409430, PMID 28978773, PMID 26121959, PMID 7906398, PMID 9851916, PMID 24449268